Purine metabolism in Prevotella nigrescens
Subsystem of 28133.89 (emmamglass/ProbioticsAndWomensHealth), a genome-scale metabolic model of Prevotella nigrescens. It holds 67 reactions and 62 genes.
The model file names no subsystems; reactions are grouped by the subsystem or pathway that their identifiers have in BiGG, VMH, KEGG or MetaCyc, so a group may be only a fragment of its pathway.
Gene identifiers with a prefix, such as rhl:LPU83_pLPU83d0820, appear to be sequence matches in KEGG and can belong to other species.

1. Adenylate Cyclase, Nucleus, EC 4.6.1.1
   ATP → cAMP + PPi + H+  (cytosol)
   Genes: rhl:LPU83_pLPU83d0820 or ruj:E5Z56_03970 or pit:PIN17_A0622 or bof:FQV39_14950 or mgel:G5B37_01535 or lep:Lepto7376_4199 or seon:BWZ22_11605 or ter:Tery_3412 or scn:Solca_2394

2. Adenosine 3',5'-Phosphate 5'-Nucleotidohydrolase, Nucleus, EC 3.1.4.17, 3.1.4.53
   H2O + cAMP → AMP + H+  (cytosol)
   Genes: ncv:NCAV_1099

3. Guanylate Cyclase, Nucleus, EC 4.6.1.1, 4.6.1.2
   GTP → cGMP + PPi + H+  (cytosol)
   Genes: rhl:LPU83_pLPU83d0820 or ruj:E5Z56_03970 or pit:PIN17_A0622 or bof:FQV39_14950 or mgel:G5B37_01535 or lep:Lepto7376_4199 or seon:BWZ22_11605 or ter:Tery_3412 or scn:Solca_2394

4. 5'-Nucleotidase, EC 3.1.3.5
   H2O + AMP → Adenosine + Phosphate  (cytosol)
   Genes: gav:C5O27_18825 or pit:PIN17_A0110 or dun:FDZ78_08885 or apt:APA01_24010 or pit:PIN17_A1035 or ble:BleG1_3371 or afs:AFR_42125

5. ADENOSINE-KINASE-RXN, EC 2.7.1.20, 2.7.1.74
   ATP + Adenosine → ADP + AMP + H+  (cytosol)
   Genes: pit:PIN17_0289 or pit:PIN17_0290

6. Purine Nucleoside Phosphorylase, EC 2.4.2.1
   Phosphate + Adenosine ⇌ Adenine + Ribose 1-phosphate  (cytosol)
   Genes: pit:PIN17_A1802

7. ADENPRIBOSYLTRAN-RXN, EC 2.4.2.7, 2.4.2.8
   PRPP + Adenine → PPi + AMP + H+  (cytosol)
   Genes: pit:PIN17_A0524 or pfus:ADJ77_04500

8. Deoxyadenosine:orthophosphate ribosyltransferase, EC 2.4.2.1
   Adenine + deoxyribose-1-phosphate → Phosphate + Deoxyadenosine  (cytosol)
   Genes: pit:PIN17_A1802

9. ATP:deoxyadenosine 5'-phosphotransferase, EC 2.7.1.76
   ATP + Deoxyadenosine ⇌ ADP + H+ + dAMP  (cytosol)
   Genes: pit:PIN17_0289 or pit:PIN17_0290

10. 2'-Deoxyadenosine 5'-monophosphate phosphohydrolase, EC 3.1.3.5
   dAMP + H2O → Deoxyadenosine + Phosphate  (cytosol)
   Genes: gav:C5O27_18825 or pit:PIN17_A0110 or dun:FDZ78_08885 or apt:APA01_24010 or pit:PIN17_A1035 or ble:BleG1_3371 or afs:AFR_42125

11. Atp:Damp Phosphotransferase, EC 2.7.4.11, 2.7.4.3
   ATP + H+ + dAMP ⇌ ADP + dADP  (cytosol)
   Genes: pit:PIN17_A1053

12. dATP:pyruvate 2-O-phosphotransferase, EC 2.7.1.40
   Phosphoenolpyruvate + H+ + dADP ⇌ Pyruvate + dATP  (cytosol)
   Genes: pit:PIN17_A1358

13. GTP:pyruvate 2-O-phosphotransferase, EC 2.7.1.40
   GDP + Phosphoenolpyruvate + H+ ⇌ Pyruvate + GTP  (cytosol)
   Genes: pit:PIN17_A1358

14. dATP:pyruvate O2-phosphotransferase, EC 2.7.1.40
   Phosphoenolpyruvate + H+ + dGDP ⇌ Pyruvate + dGTP  (cytosol)
   Genes: pit:PIN17_A1358

15. 2'-Deoxyguanosine 5'-triphosphate diphosphohydrolase, EC 3.6.1.-, 3.6.1.19
   H2O + dGTP → PPi + 2 H+ + dGMP  (cytosol)
   Genes: bun:Bun01g_36390 or pit:PIN17_A0553

16. Dgmp Phosphotransferase, EC 2.7.4.12, 2.7.4.8
   dGMP + ATP + H+ ⇌ dGDP + ADP  (cytosol)
   Genes: pit:PIN17_A0294

17. 2'-Deoxyguanosine 5'-diphosphate:oxidized-thioredoxin, EC 1.17.4.1
   GDP + trdrd ⇌ H2O + dGDP + trdox  (cytosol)
   Genes: pfus:ADJ77_10570 or pdn:HMPREF9137_0548

18. 2'-Deoxyadenosine 5'-diphosphate:oxidized-thioredoxin, EC 1.17.4.1
   ADP + trdrd ⇌ H2O + dADP + trdox  (cytosol)
   Genes: pfus:ADJ77_10570 or pdn:HMPREF9137_0548

19. 2'-Deoxyguanosine 5'-monophosphate phosphohydrolase, EC 3.1.3.5
   H2O + dGMP → Deoxyguanosine + Phosphate  (cytosol)
   Genes: gav:C5O27_18825 or pit:PIN17_A0110 or dun:FDZ78_08885 or apt:APA01_24010 or pit:PIN17_A1035 or ble:BleG1_3371 or afs:AFR_42125

20. dGTP triphosphohydrolase, EC 3.1.5.1
   H2O + dGTP ⇌ Deoxyguanosine + H+ + Triphosphate  (cytosol)
   Genes: pit:PIN17_A0750

21. Inosine:Phosphate Alpha-D-Ribosyltransferase, EC 2.4.2.1, 2.4.2.15
   HYXN + Ribose 1-phosphate → Phosphate + Inosine  (cytosol)
   Genes: pit:PIN17_A1802

22. 5'-AMP nucleotidase, EC 3.1.3.5, 3.1.3.99
   IMP + H2O ⇌ Inosine + Phosphate  (cytosol)
   Genes: gav:C5O27_18825 or pit:PIN17_A0110 or dun:FDZ78_08885 or apt:APA01_24010 or pit:PIN17_A1035 or ble:BleG1_3371 or afs:AFR_42125

23. Xanthosine:Orthophosphate Ribosyltransferase, EC 2.4.2.-, 2.4.2.1
   XAN + Ribose 1-phosphate → Phosphate + Xanthosine  (cytosol)
   Genes: pit:PIN17_A1802

24. Purine Nucleoside Phosphorylase, EC 2.4.2.1, 2.4.2.15
   Guanine + Ribose 1-phosphate → Phosphate + Guanosine  (cytosol)
   Genes: pit:PIN17_A1802

25. 5'-AMP nucleotidase, EC 3.1.3.5
   H2O + GMP ⇌ Guanosine + Phosphate  (cytosol)
   Genes: gav:C5O27_18825 or pit:PIN17_A0110 or dun:FDZ78_08885 or apt:APA01_24010 or pit:PIN17_A1035 or ble:BleG1_3371 or afs:AFR_42125

26. Diphosphate 5-Phospho-Alpha-D-Ribosyltransferase, EC 2.4.2.22, 2.4.2.7, 2.4.2.8
   Guanine + PRPP → PPi + H+ + GMP  (cytosol)
   Genes: pit:PIN17_A0524 or pit:PIN17_A1898 or pfus:ADJ77_04500

27. Guanylate Kinase, EC 2.7.4.8
   GMP + ATP + H+ ⇌ GDP + ADP  (cytosol)
   Genes: pit:PIN17_A0294

28. 1-(5'-Phosphoribosyl)-5-Amino-4-Imidazolecarboxamide:Pyrophosphate Phosphoribosyltransferase, EC 2.4.2.7
   5-Amino-4-imidazolecarboxyamide + PRPP → AICAR + PPi + H+  (cytosol)
   Genes: pit:PIN17_A0524

29. 6-N-(1,2-Dicarboxyethyl)Amp Amp-Lyase, EC 4.3.2.2
   SAICAR ⇌ Fumarate + AICAR  (cytosol)
   Genes: pit:PIN17_A1090

30. 6-N-(1,2-dicarboxyethyl)AMP AMP-lyase, EC 4.3.2.2
   Adenylosuccinate ⇌ AMP + Fumarate  (cytosol)
   Genes: pit:PIN17_A1090

31. 10-Formyltetrahydrofolate:5'-phosphoribosyl-5-amino-4-, EC 2.1.2.3
   10-Formyltetrahydrofolate + AICAR ⇌ FAICAR + Tetrahydrofolate  (cytosol)
   Genes: alq:C7Y71_005445 or pit:PIN17_A1098

32. Phosphoribosylglycinamide Formyltransferase, EC 2.1.2.2
   10-Formyltetrahydrofolate + GAR ⇌ H+ + Tetrahydrofolate + N-Formyl-GAR  (cytosol)
   Genes: pit:PIN17_A1124

33. Phosphoribosylformylglycinamidine Synthase, EC 6.3.5.3
   H2O + ATP + L-Glutamine + N-Formyl-GAR → 5'-Phosphoribosylformylglycinamidine + ADP + Phosphate + L-Glutamate + H+  (cytosol)
   Genes: pit:PIN17_A0297

34. Phosphoribosylformylglycinamidine Cyclo-Ligase, EC 6.3.3.1
   ATP + 5'-Phosphoribosylformylglycinamidine ⇌ AIR + ADP + Phosphate + H+  (cytosol)
   Genes: pit:PIN17_A1651

35. 1-(5-Phospho-D-ribosyl)-5-amino-4-imidazolecarboxylate carboxy-lyase, EC 4.1.1.21
   5'-Phosphoribosyl-4-carboxy-5-aminoimidazole + H+ ⇌ CO2 + AIR  (cytosol)

36. IMP 1,2-hydrolase (decyclizing), EC 2.1.2.3, 3.5.4.10
   FAICAR → H2O + IMP  (cytosol)
   Genes: alq:C7Y71_005445 or pit:PIN17_A1098

37. IMP dehydrogenase, EC 1.1.1.205
   H2O + NAD + IMP ⇌ NADH + H+ + XMP  (cytosol)
   Genes: pit:PIN17_A0095

38. Xanthosine 5'-Phosphate Phosphohydrolase, EC 3.1.3.5
   XMP + H2O → Xanthosine + Phosphate  (cytosol)
   Genes: gav:C5O27_18825 or pit:PIN17_A0110 or dun:FDZ78_08885 or apt:APA01_24010 or pit:PIN17_A1035 or ble:BleG1_3371 or afs:AFR_42125

39. Gmp Synthetase, EC 6.3.4.1, 6.3.5.2
   ATP + NH3 + XMP → PPi + AMP + 3 H+ + GMP  (cytosol)
   Genes: pit:PIN17_A1297

40. GMP synthase, EC 6.3.5.2
   H2O + ATP + L-Glutamine + XMP → PPi + AMP + L-Glutamate + 3 H+ + GMP  (cytosol)
   Genes: pit:PIN17_A1297

41. ADENYLOSUCCINATE-SYNTHASE-RXN, EC 6.3.4.4
   GTP + L-Aspartate + IMP → Phosphate + GDP + 2 H+ + Adenylosuccinate  (cytosol)
   Genes: pit:PIN17_A1619

42. 3.6.4.9-RXN, EC 3.6.1.15, 3.6.1.3, 3.6.1.5
   H2O + ATP → ADP + Phosphate + H+  (cytosol)
   Genes: spat:A0O21_01265 or cthd:CDO33_11130 or mah:MEALZ_1645 or caw:Q783_08775 or pit:PIN17_A1841

43. Sulfate Adenylyltransferase, EC 2.7.7.4
   APS + PPi → Sulfate + ATP  (cytosol)
   Genes: nde:NIDE0411 or alus:STSP2_00020 or swp:swp_1589 or fte:Fluta_3921 or apb:SAR116_1532 or aol:S58_11700 or bra:BRADO1063

44. Adenylylsulfate Kinase, EC 2.7.1.25
   ATP + APS ⇌ 3-phosphoadenylylsulfate + ADP + H+  (cytosol)
   Genes: nde:NIDE0411 or alus:STSP2_00020 or apb:SAR116_1532 or aol:S58_11700 or bra:BRADO1063

45. APS:ATP adenylyltransferase, EC 2.7.7.53
   ATP + APS → AppppA + Sulfate + H+  (cytosol)
   Genes: phh:AFB00_01140

46. ADP:ATP adenylyltransferase, EC 2.7.7.53
   ATP + ADP → Phosphate + H+ + AppppA  (cytosol)
   Genes: phh:AFB00_01140

47. Adenylokinase, EC 2.7.4.3
   ATP + AMP + H+ ⇌ 2 ADP  (cytosol)
   Genes: pit:PIN17_A1053

48. Glutamine Ribosylpyrophosphate 5-Phosphate Amidotransferase, EC 2.4.2.14
   H2O + L-Glutamine + PRPP → PPi + L-Glutamate + H+ + 5-Phosphoribosylamine  (cytosol)
   Genes: pit:PIN17_A1329

49. Phosphoribosylglycinamide Synthetase, EC 6.3.4.13
   5-Phosphoribosylamine + ATP + Glycine → ADP + Phosphate + H+ + GAR  (cytosol)
   Genes: pit:PIN17_0477

50. Phosphoribosylaminoimidazole-Succinocarboxamide Synthetase, EC 6.3.2.6
   5'-Phosphoribosyl-4-carboxy-5-aminoimidazole + ATP + L-Aspartate → SAICAR + ADP + Phosphate + 2 H+  (cytosol)
   Genes: pit:PIN17_A1648

51. Guanine Deaminase, EC 3.5.4.3
   H2O + H+ + Guanine → NH3 + XAN  (cytosol)
   Genes: pit:PIN17_A1488

52. Xmp:Pyrophosphate Phosphoribosyltransferase, EC 2.4.2.22, 2.4.2.8
   XAN + PRPP → PPi + H+ + XMP  (cytosol)
   Genes: pit:PIN17_A1898 or pfus:ADJ77_04500

53. 5-carboxyamino-1-(5-phospho-D-ribosyl)imidazole carboxymutase, EC 5.4.99.18
   5'-Phosphoribosyl-4-carboxy-5-aminoimidazole → 5-phosphoribosyl-5-carboxyaminoimidazole + H+  (cytosol)
   Genes: pit:PIN17_A0568

54. Gtp Diphosphokinase, EC 2.7.6.5
   ATP + GTP ⇌ AMP + 2 H+ + Guanosine 5'-triphosphate,3'-diphosphate  (cytosol)
   Genes: pit:PIN17_A0115 or pit:PIN17_0160

55. Guanosine-5'-Triphosphate,3'-Diphosphate Pyrophosphatase, EC 3.6.1.11, 3.6.1.40
   Guanosine 5'-triphosphate,3'-diphosphate + H2O → Guanosine 3',5'-bis(diphosphate) + Phosphate + H+  (cytosol)
   Genes: tav:G4V39_10830

56. Guanosine-3',5'-bis(diphosphate) 3'-pyrophosphohydrolase, EC 3.1.7.2
   H2O + Guanosine 3',5'-bis(diphosphate) → PPi + GDP  (cytosol)
   Genes: pit:PIN17_A0115 or pit:PIN17_0160

57. 2'-Deoxyinosine-5'-triphosphate pyrophosphohydrolase, EC 3.6.1.-, 3.6.1.19
   dITP + H2O → dIMP + PPi + 2 H+  (cytosol)
   Genes: bun:Bun01g_36390 or pit:PIN17_A0553

58. XTP pyrophosphohydrolase, EC 3.6.1.-, 3.6.1.19, 3.6.1.66
   XTP + H2O → PPi + 2 H+ + XMP  (cytosol)
   Genes: bun:Bun01g_36390 or pit:PIN17_A0553

59. GTP diphosphohydrolase (diphosphate-forming), EC 3.6.1.19, 3.6.1.8
   H2O + GTP → PPi + 2 H+ + GMP  (cytosol)
   Genes: bun:Bun01g_36390 or pit:PIN17_A0553

60. Inosine 5'-triphosphate pyrophosphohydrolase, EC 3.6.1.-, 3.6.1.19, 3.6.1.8
   H2O + ITP → PPi + 2 H+ + IMP  (cytosol)
   Genes: bun:Bun01g_36390 or pit:PIN17_A0553

61. Hypoxanthine Phosphoribosyltransferase, EC 2.4.2.8
   HYXN + PRPP → PPi + H+ + IMP  (cytosol)
   Genes: pfus:ADJ77_04500

62. Deoxyguanosine:orthophosphate ribosyltransferase, EC 2.4.2.1, 2.4.2.4
   Guanine + deoxyribose-1-phosphate → Phosphate + Deoxyguanosine  (cytosol)
   Genes: pit:PIN17_A1802

63. Deoxyinosine:orthophosphate ribosyltransferase, EC 2.4.2.1, 2.4.2.4
   HYXN + deoxyribose-1-phosphate → Deoxyinosine + Phosphate  (cytosol)
   Genes: pit:PIN17_A1802

64. 2',3'-Cyclic GMP 3'-nucleotidohydrolase, EC 3.1.4.16
   2',3'-Cyclic GMP + H2O ⇌ Gp + H+  (cytosol)
   Genes: pit:PIN17_A1181

65. 3'-nucleotidase (GMP), EC 3.1.3.6
   H2O + Gp → Phosphate + Guanosine  (cytosol)
   Genes: pit:PIN17_A1181

66. 2',3'-Cyclic AMP 3'-nucleotidohydrolase, EC 3.1.4.16
   2',3'-Cyclic AMP + H2O ⇌ 3'-AMP + H+  (cytosol)
   Genes: pit:PIN17_A1181

67. 3'-Adenosine monophosphate phosphohydrolase, EC 3.1.3.6
   H2O + 3'-AMP → Phosphate + Adenosine  (cytosol)
   Genes: pit:PIN17_A1181